AGORA2 Cutibacterium acnes C1: Citric acid cycle
Organism: Cutibacterium acnes C1
21 reactions and 26 genes.

1. aconitase (half-reaction A, Citrate hydro-lyase) (ACONTa), EC 4.2.1.3
   Citrate <-> cis-Aconitate + H2O  (cytosol)
   Genes: (WP_015011533.1 or PAC1_RS05465) and unknown gene

2. aconitase (half-reaction B, Isocitrate hydro-lyase) (ACONTb), EC 4.2.1.3
   cis-Aconitate + H2O <-> Isocitrate  (cytosol)
   Genes: unknown gene and (WP_015011533.1 or PAC1_RS05465)

3. Isocitrate Dehydrogenase (NADP) (ICDHy), EC 1.1.1.42
   Isocitrate + NADP+ -> 2-Oxoglutarate + CO2 + NADPH  (cytosol)
   Genes: 1234380.3.1853_10.peg or 1234380.3.1853_10.peg

4. 2-oxoglutarate synthase (rev) (OOR2r), EC 1.2.7.3
   CO2 + Reduced ferredoxin + Succinyl-CoA <-> 2-Oxoglutarate + CoA + Oxidized ferredoxin + H+  (cytosol)
   Genes: 1234380.3.2021_14.peg or 1234380.3.2022_15.peg

5. 2-oxoglutarate dehydrogenase (r0163c), EC 1.2.4.2
   2-Oxoglutarate + H+ + Thiamine diphosphate -> 3-Carboxy-1-hydroxypropyl-ThPP + CO2  (cytosol)
   Genes: 1234380.3.1357_11.peg

6. 3-Carboxy-1-hydroxypropyl-ThPP:lipoamide (3CARLPDH), EC 1.2.4.2
   3-Carboxy-1-hydroxypropyl-ThPP + lipoamide <-> S-Succinyldihydrolipoamide + Thiamine diphosphate  (cytosol)
   Genes: 1234380.3.1357_11.peg

7. Oxaloacetate synthase, reversible (OAASr), EC 2.3.3.1, 2.3.3.3, 4.1.3.7
   Citrate + CoA + H+ <-> Acetyl-CoA + H2O + Oxaloacetate  (cytosol)
   Genes: 1234380.3.1542.peg or 1234380.3.2409.peg

8. Malate Dehydrogenase (MDH), EC 1.1.1.299, 1.1.1.37
   L-malate + NAD+ <-> H+ + NADH + Oxaloacetate  (cytosol)
   Genes: 1234380.3.1857_38.peg

9. ITP oxaloacetate carboxy lyase adding ITP phosphoenolpyruvate forming, irreversible (OAACLi)
   ITP(3-) + Oxaloacetate -> CO2 + IDP(3-) + Phosphoenolpyruvate  (cytosol)
   Genes: PAC1_RS06135

10. phosphoenolpyruvate carboxykinase (PPCKr), EC 4.1.1.49
   ATP + Oxaloacetate <-> ADP + CO2 + Phosphoenolpyruvate  (cytosol)

11. succinate dehyrdogenase (SUCD4), EC 1.3.99.1
   FADH2 + Ubiquinone-8 <-> FAD + Ubiquinol-8  (cytosol)
   Genes: (PAC1_RS04915 or PAC1_RS07420) and (PAC1_RS04920 or PAC1_RS07415)

12. fumarate reductase (FRD2), EC 1.3.99.1
   Fumarate + Menaquinol 8 -> Menaquinone 8 + Succinate  (cytosol)
   Genes: 1234380.3.1033_22.peg or 1234380.3.1034_23.peg or 1234380.3.1558_23.peg

13. succinate dehydrogenase (irreversible) (menaquinone8) (SUCDimq)
   Menaquinone 8 + Succinate -> Fumarate + Menaquinol 8  (cytosol)
   Genes: 1234380.3.1032_30.peg or 1234380.3.1559_27.peg or 1234380.3.1560_30.peg

14. fumarate reductase (FRD3), EC 1.3.99.1
   2-Demethylmenaquinol 8 + Fumarate -> 2-Demethylmenaquinone 8 + Succinate  (cytosol)
   Genes: 1234380.3.1033_22.peg or 1234380.3.1034_23.peg or 1234380.3.1558_23.peg

15. succinate dehydrogenase (SUCD1i)
   FAD + Succinate -> FADH2 + Fumarate  (cytosol)

16. fumarate reductase (FRD7), EC 1.3.99.1
   Fumarate + Ubiquinol-8 -> Ubiquinone-8 + Succinate  (cytosol)

17. succinate dehydrogenase (irreversible) (SUCDi), EC 1.3.5.2
   Ubiquinone-8 + Succinate -> Fumarate + Ubiquinol-8  (cytosol)
   Genes: 1234380.3.1032_30.peg or 1234380.3.1559_27.peg or 1234380.3.1560_30.peg

18. Fumarase (FUM), EC 4.2.1.2
   Fumarate + H2O <-> L-malate  (cytosol)
   Genes: 1234380.3.103_36.peg or 1234380.3.2429_36.peg

19. malic enzyme (NAD) (ME1), EC 1.1.1.38
   L-malate + NAD+ -> CO2 + NADH + Pyruvate  (cytosol)
   Genes: PAC1_RS01635 or PAC1_RS04615

20. succinyl-CoA synthetase (ADP-forming) (SUCOAS), EC 6.2.1.5
   ATP + CoA + Succinate <-> ADP + phosphate + Succinyl-CoA  (cytosol)
   Genes: 1234380.3.1872_20.peg or 1234380.3.1873_21.peg

21. succinyl-CoA:enzyme N6-(dihydrolipoyl)lysine S-succinyltransferase, irreversible (r0556ci)
   dihydrolipoamide + Succinyl-CoA -> S-Succinyldihydrolipoamide + CoA  (cytosol)
   Genes: 1234380.3.1357_11.peg